One subsystem of SRR9222265.asm1 (Gibbons-Lab/2021_microbiome_course_data), a genome-scale metabolic model of an organism or community that the file does not name: 82 reactions and 7 genes.
The model file names no subsystems; reactions are grouped by the subsystem or pathway that their identifiers have in BiGG, VMH, KEGG or MetaCyc, so a group may be only a fragment of its pathway.

1. 3AMP transport via diffusion (extracellular to periplasm)
   3 AMP [extracellular space] ⇌ 3 AMP [periplasm]
   MetaNetX MNXR94857

2. 3CMP transport via diffusion (extracellular to periplasm)
   3 CMP [extracellular space] ⇌ 3 CMP [periplasm]
   MetaNetX MNXR94861

3. 3GMP transport via diffusion (extracellular to periplasm)
   Guanosine 3 phosphate [extracellular space] ⇌ Guanosine 3 phosphate [periplasm]
   MetaNetX MNXR94868

4. 3UMP transport via diffusion (extracellular to periplasm)
   3 UMP [extracellular space] ⇌ 3 UMP [periplasm]
   MetaNetX MNXR94983

5. 5-Dehydro-D-gluconate transport via diffusion (extracellular to periplasm)
   5-Dehydro-D-gluconate [extracellular space] ⇌ 5-Dehydro-D-gluconate [periplasm]
   MetaNetX MNXR95067

6. Adenine transport via diffusion (extracellular to periplasm)
   Adenine [extracellular space] ⇌ Adenine [periplasm]
   MetaNetX MNXR95445

7. AEP transport via diffusion extracellular to periplasm
   2-Aminoethylphosphonate [extracellular space] ⇌ 2-Aminoethylphosphonate [periplasm]
   MetaNetX MNXR95499

8. D-alanyl-D-alanine (DalaDala) transport via diffusion (extracellular to periplasm)
   D-Alanyl-D-alanine [extracellular space] ⇌ D-Alanyl-D-alanine [periplasm]
   MetaNetX MNXR95679

9. GlcNAc-anhMurNAc transport via diffusion (extracellular to periplasm)
   N-Acetyl-D-glucosamine(anhydrous)N-Acetylmuramic acid [extracellular space] ⇌ N-Acetyl-D-glucosamine(anhydrous)N-Acetylmuramic acid [periplasm]
   MetaNetX MNXR95839

10. L-arginine transport via diffusion (extracellular to periplasm)
   L-Arginine [extracellular space] ⇌ L-Arginine [periplasm]
   Rhea 32143, 32144; MetaNetX MNXR95951

11. L-asparagine transport via diffusion (extracellular to periplasm)
   L-Asparagine [extracellular space] ⇌ L-Asparagine [periplasm]
   MetaNetX MNXR96069

12. Cadmium (Cd+2) transport via diffusion (extracellular to periplasm)
   Cadmium [extracellular space] ⇌ Cadmium [periplasm]
   Rhea 28707, 28708; MetaNetX MNXR96499

13. Choline transport via diffusion (extracellular to periplasm)
   Choline [extracellular space] ⇌ Choline [periplasm]
   Rhea 32751, 32752; MetaNetX MNXR96693

14. Cellobiose transport transport via diffusion extracellular to periplasm
   Cellobiose [extracellular space] ⇌ Cellobiose [periplasm]
   MetaNetX MNXR96760

15. Chloramphenicol transport via diffusion (extracellular to periplasm)
   Chloramphenicol [extracellular space] ⇌ Chloramphenicol [periplasm]
   Rhea 35287, 35288; MetaNetX MNXR96808

16. CO2 transport via diffusion (extracellular to periplasm)
   CO2 [extracellular space] ⇌ CO2 [periplasm]
   Genes: none (spontaneous)
   MetaNetX MNXR96810

17. L-carnitine transport via diffusion (extracellular to periplasm)
   L-Carnitine [extracellular space] ⇌ L-Carnitine [periplasm]
   Rhea 34959, 34960; MetaNetX MNXR96906

18. Cytidine transport via diffusion (extracellular to periplasm)
   Cytidine [extracellular space] ⇌ Cytidine [periplasm]
   MetaNetX MNXR97043

19. 1,5-Diaminopentane transport via diffusion (extracellular to periplasm)
   1,5-Diaminopentane [extracellular space] ⇌ 1,5-Diaminopentane [periplasm]
   MetaNetX MNXR97147

20. Decanoate transport via diffusion (extracellular to periplasm)
   Decanoate (n-C10:0) [extracellular space] ⇌ Decanoate (n-C10:0) [periplasm]
   MetaNetX MNXR97181

21. Doxorubicin transport via diffusion (extracellular to periplasm)
   Doxorubicin [extracellular space] ⇌ Doxorubicin [periplasm]
   Rhea 35079, 35080; MetaNetX MNXR97760

22. Ethanolamine transport via diffusion (extracellular)
   Ethanolamine [extracellular space] ⇌ Ethanolamine [periplasm]
   Rhea 32747, 32748; MetaNetX MNXR97974

23. Iron (II) transport via diffusion (extracellular to periplasm)
   Fe2+ [extracellular space] ⇌ Fe2+ [periplasm]
   Genes: k141_193_41
   Rhea 28486, 28487; MetaNetX MNXR99505

24. D-fructuronate transport via diffusion (extracellular)
   D-Fructuronate [extracellular space] ⇌ D-Fructuronate [periplasm]
   MetaNetX MNXR99659

25. D-fructose transport via diffusion (extracellular to periplasm)
   D-Fructose [extracellular space] ⇌ D-Fructose [periplasm]
   MetaNetX MNXR99663

26. L-fucose transport via diffusion (extracellular to periplasm)
   L-Fucose [extracellular space] ⇌ L-Fucose [periplasm]
   MetaNetX MNXR99704

27. Fusidic acid transport via diffusion (extracellular to periplasm)
   Fusidic acid [extracellular space] ⇌ Fusidic acid [periplasm]
   Rhea 35103, 35104; MetaNetX MNXR99717

28. Glycero-3-phosphoethanolamine transport via diffusion (extracellular to periplasm)
   Sn-Glycero-3-phosphoethanolamine [extracellular space] ⇌ Sn-Glycero-3-phosphoethanolamine [periplasm]
   MetaNetX MNXR99884

29. D-glucosamine 6-phosphate transport via diffusion (extracellular to periplasm)
   D-Glucosamine 6-phosphate [extracellular space] ⇌ D-Glucosamine 6-phosphate [periplasm]
   MetaNetX MNXR100031

30. D-gluconate transport via diffusion (extracellular to periplasm)
   D-Gluconate [extracellular space] ⇌ D-Gluconate [periplasm]
   MetaNetX MNXR100210

31. D-glucuronat transport via diffusion (extracellular to periplasm)
   D-Glucuronate [extracellular space] ⇌ D-Glucuronate [periplasm]
   MetaNetX MNXR100235

32. L-glutamine transport via diffusion (extracellular to periplasm)
   L-Glutamine [extracellular space] ⇌ L-Glutamine [periplasm]
   MetaNetX MNXR100259

33. L-glutamate transport via diffusion (extracellular to periplasm)
   L-Glutamate [extracellular space] ⇌ L-Glutamate [periplasm]
   MetaNetX MNXR100301

34. Glycine betaine transport via diffusion (extracellular to periplasm)
   Glycine betaine [extracellular space] ⇌ Glycine betaine [periplasm]
   Rhea 28943, 28944; MetaNetX MNXR100317

35. Glycerol-2-phosphate transport via diffusion (extracellular to periplasm)
   Glycerol 2-phosphate [extracellular space] ⇌ Glycerol 2-phosphate [periplasm]
   MetaNetX MNXR100319

36. Glycine transport via diffusion (extracellular to periplasm)
   Glycine [extracellular space] ⇌ Glycine [periplasm]
   MetaNetX MNXR100371

37. Guanosine transport via diffusion (extracellular to periplasm)
   Guanosine [extracellular space] ⇌ Guanosine [periplasm]
   MetaNetX MNXR100433

38. Hydrogen peroxide transport via diffusion (external)
   Hydrogen peroxide [extracellular space] ⇌ Hydrogen peroxide [periplasm]
   Genes: none (spontaneous)
   MetaNetX MNXR98640

39. H2O transport via diffusion (extracellular to periplasm)
   H2O [extracellular space] ⇌ H2O [periplasm]
   Genes: k141_98_240 (can also be spontaneous)
   Rhea 29667, 29668; MetaNetX MNXR98641

40. H2s transport via diffusion (extracellular to periplasm)
   Hydrogen sulfide [extracellular space] ⇌ Hydrogen sulfide [periplasm]
   MetaNetX MNXR100494

41. Hydrogen transport via diffusion (extracellular to periplasm)
   Hydrogen [extracellular space] ⇌ Hydrogen [periplasm]
   Genes: k141_1_300 and k141_1_302 and k141_99_17
   MetaNetX MNXR100495

42. L-histidine transport via diffusion (extracellular to periplasm)
   L-Histidine [extracellular space] ⇌ L-Histidine [periplasm]
   MetaNetX MNXR100649

43. Hexanoate transport via diffusion (extracellular to periplasm)
   Hexanoate (n-C6:0) [extracellular space] ⇌ Hexanoate (n-C6:0) [periplasm]
   MetaNetX MNXR100750

44. L-idonate transport via diffusion (extracellular to periplasm)
   L-Idonate [extracellular space] ⇌ L-Idonate [periplasm]
   MetaNetX MNXR100804

45. L-isoleucine transport via diffusion (extracellular to periplasm)
   L-Isoleucine [extracellular space] ⇌ L-Isoleucine [periplasm]
   MetaNetX MNXR100824

46. Indole transport via diffusion (extracellular to periplasm)
   Indole [extracellular space] ⇌ Indole [periplasm]
   MetaNetX MNXR100836

47. L-alanyl-L-glutamate transport via diffusion (extracellular to periplasm)
   L-alanine-L-glutamate [extracellular space] ⇌ L-alanine-L-glutamate [periplasm]
   Rhea 35135, 35136; MetaNetX MNXR101005

48. Lactose transport via diffusion (extracellular to periplasm)
   Lactose [extracellular space] ⇌ Lactose [periplasm]
   MetaNetX MNXR101027

49. L-leucine transport via diffusion (extracellular to periplasm)
   L-Leucine [extracellular space] ⇌ L-Leucine [periplasm]
   MetaNetX MNXR101057

50. L-Lyxose transport via diffusion (extracellular to periplasm)
   L-Lyxose [extracellular space] ⇌ L-Lyxose [periplasm]
   MetaNetX MNXR101272

51. D-mannose transport via diffusion (extracellular to periplasm)
   D-Mannose [extracellular space] ⇌ D-Mannose [periplasm]
   MetaNetX MNXR101402

52. Methanol transport via diffusion (extracellular to periplasm)
   Methanol [extracellular space] ⇌ Methanol [periplasm]
   Genes: none (spontaneous)
   Rhea 34871, 34872; MetaNetX MNXR101464

53. L-methionine transport via diffusion (extracellular to periplasm)
   L-Methionine [extracellular space] ⇌ L-Methionine [periplasm]
   MetaNetX MNXR101493

54. Magnesium (Mg+2) transport via diffusion (extracellular to periplasm)
   Magnesium [extracellular space] ⇌ Magnesium [periplasm]
   Genes: k141_283_43
   Rhea 29827, 29828; MetaNetX MNXR101507

55. Ammonia transport via diffusion (extracellular to periplasm)
   Ammonium [extracellular space] ⇌ Ammonium [periplasm]
   Genes: none (spontaneous)
   Rhea 28747, 28748; MetaNetX MNXR101950

56. NMN transport via diffusion (extracellular to periplasm)
   NMN [extracellular space] ⇌ NMN [periplasm]
   Rhea 28482, 28483; MetaNetX MNXR101972

57. Nitrite transport via diffusion (extracellular to periplasm)
   Nitrite [extracellular space] ⇌ Nitrite [periplasm]
   Rhea 28983, 28984; MetaNetX MNXR101912

58. Nitrate transport via diffusion (extracellular to periplasm)
   Nitrate [extracellular space] ⇌ Nitrate [periplasm]
   Rhea 34923, 34924; MetaNetX MNXR101992

59. Oxygen transport via diffusion (extracellular to periplasm)
   O2 [extracellular space] ⇌ O2 [periplasm]
   Genes: none (spontaneous)
   MetaNetX MNXR102090

60. Octanoate transport via diffusion (extracellular to periplasm)
   Octanoate (n-C8:0) [extracellular space] ⇌ Octanoate (n-C8:0) [periplasm]
   Rhea 29759, 29760; MetaNetX MNXR99126

61. Ornithine transport via diffusion (extracellular to periplasm)
   Ornithine [extracellular space] ⇌ Ornithine [periplasm]
   MetaNetX MNXR102223

62. Phenethylacetaldehyde transport via diffusion (extracellular to periplasm)
   Phenylacetaldehyde [extracellular space] ⇌ Phenylacetaldehyde [periplasm]
   MetaNetX MNXR102312

63. Phenethylamine transport via diffusion (extracellular to periplasm)
   Phenethylamine [extracellular space] ⇌ Phenethylamine [periplasm]
   Rhea 29743, 29744; MetaNetX MNXR102462

64. L-Prolinylglycine transport via diffusion (extracellular to periplasm)
   L-Prolinylglycine [extracellular space] ⇌ L-Prolinylglycine [periplasm]
   MetaNetX MNXR103191

65. L-proline transport via diffusion (extracellular to periplasm)
   L-Proline [extracellular space] ⇌ L-Proline [periplasm]
   MetaNetX MNXR103213

66. Putrescine transport via diffusion (extracellular to periplasm)
   Putrescine [extracellular space] ⇌ Putrescine [periplasm]
   MetaNetX MNXR103339

67. Ribose 5-phosphate transport via diffusion (extracellular to periplasm)
   Alpha-D-Ribose 5-phosphate [extracellular space] ⇌ Alpha-D-Ribose 5-phosphate [periplasm]
   MetaNetX MNXR103411

68. L-rhamnose transport via diffusion (extracellular to periplasm)
   L-Rhamnose [extracellular space] ⇌ L-Rhamnose [periplasm]
   Rhea 34995, 34996; MetaNetX MNXR104042

69. Selenate transport via diffusion (extracellular to periplasm)
   Selenate [extracellular space] ⇌ Selenate [periplasm]
   Rhea 34887, 34888; MetaNetX MNXR104327

70. Selenite transport via diffusion (extracellular to periplasm)
   Selenite [extracellular space] ⇌ Selenite [periplasm]
   Rhea 34891, 34892; MetaNetX MNXR104325

71. Sulfite transport via diffusion (extracellular to periplasm)
   Sulfite [extracellular space] ⇌ Sulfite [periplasm]
   MetaNetX MNXR104460

72. Sulfate transport via diffusion (extracellular to periplasm)
   Sulfate [extracellular space] ⇌ Sulfate [periplasm]
   Genes: k141_110_132
   Rhea 34983, 34984; MetaNetX MNXR104469

73. Sucrose transport transport via diffusion (extracellular to periplasm)
   Sucrose [extracellular space] ⇌ Sucrose [periplasm]
   MetaNetX MNXR104641

74. Thymidine transport via diffusion (extracellular to periplasm)
   Thymidine [extracellular space] ⇌ Thymidine [periplasm]
   MetaNetX MNXR104821

75. Phospho-L-threonine transport via diffusion (extracellular to periplasm)
   L-Threonine O-3-phosphate [extracellular space] ⇌ L-Threonine O-3-phosphate [periplasm]
   MetaNetX MNXR104845

76. Trehalose transport via diffusion (extracellular to periplasm)
   Trehalose [extracellular space] ⇌ Trehalose [periplasm]
   Rhea 17629, 17630; MetaNetX MNXR104933

77. Thiosulfate transport via diffusion (extracellular to periplasm)
   Thiosulfate [extracellular space] ⇌ Thiosulfate [periplasm]
   Rhea 32807, 32808; MetaNetX MNXR104966

78. Tetracycline transport via diffusion (extracellular to periplasm)
   Tetracycline [extracellular space] ⇌ Tetracycline [periplasm]
   Rhea 35239, 35240; MetaNetX MNXR104976

79. UDPglucose transport via diffusion (extracellular to periplasm)
   UDPglucose [extracellular space] ⇌ UDPglucose [periplasm]
   MetaNetX MNXR143086

80. Uracil transport via diffusion (extracellular to periplasm)
   Uracil [extracellular space] ⇌ Uracil [periplasm]
   Rhea 27318, 27319; MetaNetX MNXR105147

81. L-valine transport via diffusion (extracellular to periplasm)
   L-Valine [extracellular space] ⇌ L-Valine [periplasm]
   Rhea 29703, 29704; MetaNetX MNXR105190

82. D-xylose transport via diffusion (extracellular to periplasm)
   D-Xylose [extracellular space] ⇌ D-Xylose [periplasm]
   MetaNetX MNXR105270

Subsystem: Transport, Outer Membrane Porin